NP_bin_53_pep (JianfengLiu1/Biohydrogen_GEMs_iMeta): Fatty acid synthesis
Organism: an organism or community that the file does not name
4 reactions and 5 genes.
The model file names no subsystems; reactions are grouped by the subsystem or pathway that their identifiers have in BiGG, VMH, KEGG or MetaCyc, so a group may be only a fragment of its pathway.

- Dodecanoyl-ACP (n-C12:0ACP) + 2 H+ + Malonyl-[acyl-carrier protein] + NADPH → Acyl carrier protein + CO2 + H2O + NADP+ + Cis-tetradec-7-enoyl-[acyl-carrier protein] (n-C14:1) in the cytosol. Fatty acid biosynthesis (n-C14:1), encoded by (NP_bin_53_GM000034 and NP_bin_53_GM001032) or (NP_bin_53_GM000034 and NP_bin_53_GM001032 and NP_bin_53_GM001697).
- Acetyl-CoA + 23 H+ + 8 Malonyl CoA + 16 NADPH → 8 CO2 + 9 CoA + 7 H2O + 16 NADP+ + Octadecanoate (n-C18:0) in the cytosol. B-ketoacyl synthetase (octadecanoate) (EC 2.3.1.41), encoded by (NP_bin_53_GM001032 and NP_bin_53_GM001697 and NP_bin_53_GM001929) or (NP_bin_53_GM000643 and NP_bin_53_GM001032 and NP_bin_53_GM001697 and NP_bin_53_GM001929).
- Acetyl-CoA + 22 H+ + 8 Malonyl CoA + 15 NADPH → 8 CO2 + 9 CoA + 7 H2O + 15 NADP+ + Octadecenoate (n-C18:1) in the cytosol. B-ketoacyl synthetase (n-C18:1), encoded by (NP_bin_53_GM001032 and NP_bin_53_GM001697 and NP_bin_53_GM001929) or (NP_bin_53_GM000643 and NP_bin_53_GM001032 and NP_bin_53_GM001697 and NP_bin_53_GM001929).
- Acetyl-CoA + 19 H+ + 7 Malonyl CoA + 13 NADPH → 7 CO2 + 8 CoA + 6 H2O + Hexadecenoate (n-C16:1) + 13 NADP+ in the cytosol. B-ketoacyl synthetase (n-C16:1), encoded by (NP_bin_53_GM001032 and NP_bin_53_GM001697 and NP_bin_53_GM001929) or (NP_bin_53_GM000643 and NP_bin_53_GM001032 and NP_bin_53_GM001697 and NP_bin_53_GM001929).